NAD salvage pathway V (PNC V cycle) in an organism or community that the file does not name
Subsystem of filtered-Reactions.tbl (DriesClose/Validation-PaRMMoSaHN), a genome-scale metabolic model of an organism or community that the file does not name. It holds 5 reactions and 3 genes.

1. deamido-NAD+:ammonia ligase (AMP-forming) (rxn00138_c0), EC 6.3.5.1
   NH3 + ATP + Deamido-NAD -> 2 H+ + NAD + AMP + PPi  (cytosol)
   Genes: KMAKEL_14305
   KEGG R00189; MetaNetX MNXR101897

2. Deamido-NAD+:L-glutamine amido-ligase (AMP-forming) (rxn00190_c0), EC 6.3.5.1
   H2O + ATP + L-Glutamine + Deamido-NAD -> 2 H+ + NAD + L-Glutamate + AMP + PPi  (cytosol)
   Genes: KMAKEL_14305
   KEGG R00257; MetaNetX MNXR97678

3. Nicotinamide amidohydrolase (rxn00938_c0), EC 3.5.1.19
   H2O + Nicotinamide -> NH3 + Niacin  (cytosol)
   Genes: KMAKEL_01105
   KEGG R01268; MetaNetX MNXR101977

4. Nicotinate D-ribonucleotide:diphosphate phosphoribosyltransferase (rxn01265_c0), EC 6.3.4.21, 2.4.2.11
   PRPP + Niacin -> PPi + Nicotinate ribonucleotide  (cytosol)
   Genes: KMAKEL_07690

5. nicotinic acid mononucleotide pyrophosphorylase (rxn08981_c0), EC 6.3.4.21, 2.4.2.11
   H2O + ATP + PRPP + Niacin -> H+ + ADP + Phosphate + PPi + Nicotinate ribonucleotide  (cytosol)
   Genes: KMAKEL_07690
   KEGG R01724; MetaNetX MNXR101909